17453 (SBRG/Pseudomonas_putida_GEMs): Fatty acid biosynthesis
Organism: an organism or community that the file does not name
9 reactions and 7 genes.
The model file names no subsystems; reactions are grouped by the subsystem or pathway that their identifiers have in BiGG, VMH, KEGG or MetaCyc, so a group may be only a fragment of its pathway.

- 2 H+ + 2 NADPH + 2 O2 + Phosphatidylethanolamine (dihexadecanoyl, n-C16:0) -> 4 H2O + 2 NADP+ + Phosphatidylethanolamine (dihexadec-9enoyl, n-C16:1) in the cytosol. PE160 desaturase pe C160 pe C161d9 (EC 1.14.19.1), encoded by PP_0217.
- 2 H+ + 2 NADPH + 2 O2 + Phosphatidylglycerol (dihexadecanoyl, n-C16:0) -> 4 H2O + 2 NADP+ + Phosphatidylglycerol (dihexadec-9-enoyl, n-C16:1) in the cytosol. PG160 desaturase pg C160 pg C161d9 (EC 1.14.19.1), encoded by PP_0217.
- Phosphatidylethanolamine (dihexadec-9enoyl, n-C16:1) <-> Phosphatidylethanolamine dihexadec 9E enoyl n C161 trans in the compartment p. Esterified fatty acid cistrans isomerase pe161, encoded by PP_2376.
- Phosphatidylethanolamine (dioctadec-11-enoyl, n-C18:1) <-> Phosphatidylethanolamine dioctadec 11E enoyl n C181 trans in the compartment p. Esterified fatty acid cistrans isomerase pe181, encoded by PP_2376.
- Phosphatidylglycerol (dihexadec-9-enoyl, n-C16:1) <-> Phosphatidylglycerol dihexadec 9E enoyl n C161 trans in the compartment p. Esterified fatty acid cistrans isomerase pg161, encoded by PP_2376.
- Phosphatidylglycerol (dioctadec-11-enoyl, n-C18:1) <-> Phosphatidylglycerol dioctadec 11E enoyl n C181 trans in the compartment p. Esterified fatty acid cistrans isomerase pg181, encoded by PP_2376.
- Cardiolipin (tetrahexadec-9-enoyl, n-C16:1) <-> Cardiolipin tetrahexadec 9E enoyl n C161 trans in the compartment p. Esterified fatty acid cistrans isomerase clpn161, encoded by PP_2376.
- Cardiolipin (tetraoctadec-11-enoyl, n-C18:1) <-> Cardiolipin tetraoctadec 11E enoyl n C181 trans in the compartment p. Esterified fatty acid cistrans isomerase clpn181, encoded by PP_2376.
- ATP + CoA + Decanoate (n-C10:0) -> AMP + Decanoyl-CoA (n-C10:0CoA) + Diphosphate in the cytosol. Fatty acid  CoA ligase  decanoate   peroxisomal (EC 6.2.1.3), encoded by PP_0763 or PP_3553 or PP_4243 or PP_4549 or PP_4550.